Cardiolipin Biosynthesis CL(22:5(4Z,7Z,10Z,13Z,16Z)/22:5(7Z,10Z,13Z,16Z,19Z)/22:6(4Z,7Z,10Z,13Z,16Z,19Z)/18:0) (SMP0080207, PW081223)

Organism: Bos taurus
Category: Metabolic

Description
Cardiolipin (CL) is an important component of the inner mitochondrial membrane where it constitutes about 20% of the total lipid composition. It is essential for the optimal function of numerous enzymes that are involved in mitochondrial energy metabolism. (Wikipedia) Cardiolipin biosynthesis occurs mainly in the mitochondria, but there also exists an alternative synthesis route for CDP-diacylglycerol that takes place in the endoplasmic reticulum. This second route may supplement this pathway. All membrane-localized enzymes are coloured dark green in the image. First, dihydroxyacetone phosphate (or glycerone phosphate) from glycolysis is used by the cytosolic enzyme glycerol-3-phosphate dehydrogenase [NAD(+)] to synthesize sn-glycerol 3-phosphate. Second, the mitochondrial outer membrane enzyme glycerol-3-phosphate acyltransferase esterifies an acyl-group to the sn-1 position of sn-glycerol 3-phosphate to form 1-acyl-sn-glycerol 3-phosphate (lysophosphatidic acid or LPA). Third, the enzyme 1-acyl-sn-glycerol-3-phosphate acyltransferase converts LPA into phosphatidic acid (PA or 1,2-diacyl-sn-glycerol 3-phosphate) by esterifying an acyl-group to the sn-2 position of the glycerol backbone. PA is then transferred to the inner mitochondrial membrane to continue cardiolipin synthesis. Fourth, magnesium-dependent phosphatidate cytidylyltransferase catalyzes the conversion of PA into CDP-diacylglycerol. Fifth, CDP-diacylglycerol--glycerol-3-phosphate 3-phosphatidyltransferase synthesizes phosphatidylglycerophosphate (PGP). Sixth, phosphatidylglycerophosphatase and protein-tyrosine phosphatase dephosphorylates PGP to form phosphatidylglycerol (PG). Last, cardiolipin synthase catalyzes the synthesis of cardiolipin by transferring a phosphatidyl group from a second CDP-diacylglycerol to PG. It requires a divalent metal cation cofactor.

Reactions and transport
1. NADH + Dihydroxyacetone phosphate + Hydrogen Ion => NAD + Glycerol 3-phosphate; catalysed by Glycerol-3-phosphate dehydrogenase [NAD(+)], cytoplasmic (GPD1)
2. Osbondoyl-CoA + Glycerol 3-phosphate => Coenzyme A + LPA(22:5(4Z,7Z,10Z,13Z,16Z)/0:0); catalysed by Dihydroxyacetone phosphate acyltransferase (GNPAT)
3. Clupanodonoyl-CoA + LPA(22:5(4Z,7Z,10Z,13Z,16Z)/0:0) => Coenzyme A + PA(22:5(4Z,7Z,10Z,13Z,16Z)/22:5(7Z,10Z,13Z,16Z,19Z)); catalysed by 1-acyl-sn-glycerol-3-phosphate acyltransferase delta (AGPAT4)
4. Transport: PA(22:5(4Z,7Z,10Z,13Z,16Z)/22:5(7Z,10Z,13Z,16Z,19Z)) [Mitochondrial Outer Membrane] => PA(22:5(4Z,7Z,10Z,13Z,16Z)/22:5(7Z,10Z,13Z,16Z,19Z)) [Mitochondrial Inner Membrane]
5. Cytidine triphosphate + PA(22:5(4Z,7Z,10Z,13Z,16Z)/22:5(7Z,10Z,13Z,16Z,19Z)) => Pyrophosphate + CDP-DG(22:5(4Z,7Z,10Z,13Z,16Z)/22:5(7Z,10Z,13Z,16Z,19Z)); catalysed by Phosphatidate cytidylyltransferase 2 (CDS2); EC 2.7.7.41
6. CDP-DG(22:5(4Z,7Z,10Z,13Z,16Z)/22:5(7Z,10Z,13Z,16Z,19Z)) + Glycerol 3-phosphate => Cytidine monophosphate + PGP(22:5(4Z,7Z,10Z,13Z,16Z)/22:5(7Z,10Z,13Z,16Z,19Z)); catalysed by CDP-diacylglycerol--glycerol-3-phosphate 3-phosphatidyltransferase, mitochondrial (PGS1); EC 2.7.8.5
7. Water + PGP(22:5(4Z,7Z,10Z,13Z,16Z)/22:5(7Z,10Z,13Z,16Z,19Z)) => Phosphate + PG(22:5(4Z,7Z,10Z,13Z,16Z)/22:5(7Z,10Z,13Z,16Z,19Z)); catalysed by Protein tyrosine phosphatase, mitochondrial 1 (PTPMT1)
8. PG(22:5(4Z,7Z,10Z,13Z,16Z)/22:5(7Z,10Z,13Z,16Z,19Z)) + CDP-DG(22:6(4Z,7Z,10Z,13Z,16Z,19Z)/18:0) => Cytidine monophosphate + CL(22:5(4Z,7Z,10Z,13Z,16Z)/22:5(7Z,10Z,13Z,16Z,19Z)/22:6(4Z,7Z,10Z,13Z,16Z,19Z)/18:0); catalysed by CRLS1 protein (CRLS1)

Linked pathways
Glycolysis via Dihydroxyacetone phosphate

Proteins
Glycerol-3-phosphate dehydrogenase [NAD(+)], cytoplasmic (GPD1, Q5EA88); Phosphatidate cytidylyltransferase 2 (CDS2, A0JNC1); Dihydroxyacetone phosphate acyltransferase (GNPAT, A4IF87); CDP-diacylglycerol--glycerol-3-phosphate 3-phosphatidyltransferase, mitochondrial (PGS1, Q2KJ28); CRLS1 protein (CRLS1, A5PJS7); Protein tyrosine phosphatase, mitochondrial 1 (PTPMT1, Q2NKZ7); 1-acyl-sn-glycerol-3-phosphate acyltransferase delta (AGPAT4, Q5E9R2)

Metabolites
CDP-DG(22:5(4Z,7Z,10Z,13Z,16Z)/22:5(7Z,10Z,13Z,16Z,19Z)); CDP-DG(22:6(4Z,7Z,10Z,13Z,16Z,19Z)/18:0); CL(22:5(4Z,7Z,10Z,13Z,16Z)/22:5(7Z,10Z,13Z,16Z,19Z)/22:6(4Z,7Z,10Z,13Z,16Z,19Z)/18:0); Clupanodonoyl-CoA; Coenzyme A; Cytidine monophosphate; Cytidine triphosphate; Dihydroxyacetone phosphate; Glycerol 3-phosphate; Hydrogen Ion; LPA(22:5(4Z,7Z,10Z,13Z,16Z)/0:0); NAD; NADH; Osbondoyl-CoA; PA(22:5(4Z,7Z,10Z,13Z,16Z)/22:5(7Z,10Z,13Z,16Z,19Z)); PG(22:5(4Z,7Z,10Z,13Z,16Z)/22:5(7Z,10Z,13Z,16Z,19Z)); PGP(22:5(4Z,7Z,10Z,13Z,16Z)/22:5(7Z,10Z,13Z,16Z,19Z)); Phosphate; Pyrophosphate; Water